One subsystem of AGORA2 Bacillus thuringiensis MC28, a genome-scale metabolic model of Bacillus thuringiensis MC28, version 2.01: 11 reactions and 12 genes.

1. adenylsuccinate lyase, EC 4.3.2.2
   N6-(1,2-Dicarboxyethyl)-AMP <-> AMP + Fumarate  (cytosol)
   Genes: MC28_RS25135

2. adenylosuccinate lyase, EC 4.3.2.2
   (S)-2-[5-Amino-1-(5-phospho-D-ribosyl)imidazole-4-carboxamido]succinate <-> 5-Amino-1-(5-Phospho-D-ribosyl)imidazole-4-carboxamide + Fumarate  (cytosol)
   Genes: MC28_RS25135

3. Phosphoribosylaminoimidazolecarboxamide Formyltransferase, EC 2.1.2.3
   10-Formyltetrahydrofolate + 5-Amino-1-(5-Phospho-D-ribosyl)imidazole-4-carboxamide <-> 5-Formamido-1-(5-phospho-D-ribosyl)imidazole-4-carboxamide + 5,6,7,8-Tetrahydrofolate  (cytosol)
   Genes: 1195464.3.5110_12.peg

4. IMP Cyclohydrolase, EC 2.1.2.3, 3.5.4.10
   H2O + IMP <-> 5-Formamido-1-(5-phospho-D-ribosyl)imidazole-4-carboxamide  (cytosol)
   Genes: 1195464.3.5110_12.peg

5. Glutamine Phosphoribosyldiphosphate Amidotransferase, EC 2.4.2.14
   L-glutamine + H2O + 5-Phospho-alpha-D-ribose 1-diphosphate -> L-glutamate + Diphosphate + 5-Phospho-beta-D-ribosylamine  (cytosol)
   Genes: 1195464.3.5106.peg

6. phosphoribosylglycinamide synthetase, EC 6.3.4.13
   ATP + Glycine + 5-Phospho-beta-D-ribosylamine -> ADP + N1-(5-Phospho-D-ribosyl)glycinamide + H+ + phosphate  (cytosol)
   Genes: 1195464.3.5111.peg

7. phosphoribosylglycinamide formyltransferase, irreversible, EC 2.1.2.2
   10-Formyltetrahydrofolate + N1-(5-Phospho-D-ribosyl)glycinamide -> N2-Formyl-N1-(5-phospho-D-ribosyl)glycinamide + H+ + 5,6,7,8-Tetrahydrofolate  (cytosol)
   Genes: 1195464.3.5109_3.peg

8. Phosphoribosylformylglycinamidine Synthase, EC 6.3.5.3
   ATP + N2-Formyl-N1-(5-phospho-D-ribosyl)glycinamide + L-glutamine + H2O -> ADP + 2-(Formamido)-N1-(5-phospho-D-ribosyl)acetamidine + L-glutamate + H+ + phosphate  (cytosol)
   Genes: 1195464.3.5103_7.peg or 1195464.3.5104_6.peg or 1195464.3.5105_5.peg

9. phosphoribosylaminoimidazole synthase, EC 6.3.3.1
   ATP + 2-(Formamido)-N1-(5-phospho-D-ribosyl)acetamidine -> ADP + 5-amino-1-(5-phospho-D-ribosyl)imidazole + 2 H+ + phosphate  (cytosol)
   Genes: 1195464.3.5108_8.peg

10. Phosphoribosylaminoimidazole carboxylase, EC 4.1.1.21
   5-amino-1-(5-phospho-D-ribosyl)imidazole + ATP + Bicarbonate -> 5-amino-1-(5-phospho-D-ribosyl)imidazole-4-carboxylate + ADP + H+ + phosphate  (cytosol)
   Genes: 1195464.3.5099_22.peg or 1195464.3.5100_9.peg

11. phosphoribosylaminoimidazolesuccinocarboxamide synthase, EC 6.3.2.6
   5-amino-1-(5-phospho-D-ribosyl)imidazole-4-carboxylate + L-aspartate + ATP -> (S)-2-[5-Amino-1-(5-phospho-D-ribosyl)imidazole-4-carboxamido]succinate + ADP + H+ + phosphate  (cytosol)
   Genes: 1195464.3.5102_10.peg

Subsystem: Purine synthesis